One subsystem of 84112.3 (emmamglass/PATHGENN), a genome-scale metabolic model of Eggerthella lenta: 5 reactions and 3 genes.
The model file names no subsystems; reactions are grouped by the subsystem or pathway that their identifiers have in BiGG, VMH, KEGG or MetaCyc, so a group may be only a fragment of its pathway.
Gene identifiers with a prefix, such as ceh:CEW89_04060, appear to be sequence matches in KEGG and can belong to other species.

1. 3-Hydroxyphenylacetate,NADH:oxygen oxidoreductase (3-hydroxylating), EC 1.14.13.3, 1.14.14.9
   3-Hydroxyphenylacetate + NADH + O2 + H+ => Homoprotocatechuate + H2O + NAD  (cytosol)
   Genes: ceh:CEW89_04060

2. 3,4-Dihydroxyphenylacetate:oxygen 2,3-oxidoreductase (decyclizing), EC 1.13.11.15
   O2 + Homoprotocatechuate => 5-Carboxymethyl-2-hydroxymuconic semialdehyde + H+  (cytosol)
   Genes: salq:SYNTR_2221

3. 3,4-Dihydroxyphenylglycolaldehyde Reductase, EC 1.1.1.1
   3,4-Dihydroxymandelaldehyde + NADH + H+ <=> 3,4-Dihydroxyphenylethyleneglycol + NAD  (cytosol)
   Genes: ele:Elen_2478

4. 4-Hydroxyphenylpyruvate:oxygen oxidoreductase (decarboxylating), EC 1.2.3.13
   2 p-hydroxyphenylpyruvate + O2 => 2 4-Hydroxyphenylacetate + 2 CO2  (cytosol)

5. 4-hydroxyphenylacetate,NADH:oxygen oxidoreductase (3-hydroxylating), EC 1.14.13.3, 1.14.14.9
   4-Hydroxyphenylacetate + NADH + O2 + H+ => Homoprotocatechuate + H2O + NAD  (cytosol)
   Genes: ceh:CEW89_04060

Genes: ceh:CEW89_04060, salq:SYNTR_2221, ele:Elen_2478

Subsystem: Tyrosine metabolism